Cardiolipin Biosynthesis CL(10:0/10:0/i-17:0/i-18:0) (SMP0597640)

Organism: Rattus norvegicus
Category: Metabolite Pathway / Metabolic
Propagated by homology from SMP0175807

Summary
Cardiolipin (CL) is an important component of the inner mitochondrial membrane where it constitutes about 20% of the total lipid composition. It is essential for the optimal function of numerous enzymes that are involved in mitochondrial energy metabolism (Wikipedia). Cardiolipin biosynthesis occurs mainly in the mitochondria, but there also exists an alternative synthesis route for CDP-diacylglycerol that takes place in the endoplasmic reticulum. This second route may supplement this pathway. All membrane-localized enzymes are coloured dark green in the image. First, dihydroxyacetone phosphate (or glycerone phosphate) from glycolysis is used by the cytosolic enzyme glycerol-3-phosphate dehydrogenase [NAD(+)] to synthesize sn-glycerol 3-phosphate. Second, the mitochondrial outer membrane enzyme glycerol-3-phosphate acyltransferase esterifies an acyl-group to the sn-1 position of sn-glycerol 3-phosphate to form 1-acyl-sn-glycerol 3-phosphate (lysophosphatidic acid or LPA). Third, the enzyme 1-acyl-sn-glycerol-3-phosphate acyltransferase converts LPA into phosphatidic acid (PA or 1,2-diacyl-sn-glycerol 3-phosphate) by esterifying an acyl-group to the sn-2 position of the glycerol backbone. PA is then transferred to the inner mitochondrial membrane to continue cardiolipin synthesis. Fourth, magnesium-dependent phosphatidate cytidylyltransferase catalyzes the conversion of PA into CDP-diacylglycerol. Fifth, CDP-diacylglycerol--glycerol-3-phosphate 3-phosphatidyltransferase synthesizes phosphatidylglycerophosphate (PGP). Sixth, phosphatidylglycerophosphatase and protein-tyrosine phosphatase dephosphorylates PGP to form phosphatidylglycerol (PG). Last, cardiolipin synthase catalyzes the synthesis of cardiolipin by transferring a phosphatidyl group from a second CDP-diacylglycerol to PG. It requires a divalent metal cation cofactor.

References
PMID 15057822, PMID 22673903, PMID 15489334, PMID 15632090